Lactobacillus plantarum strain K36 (Tjmoutinho/Lactobacillus): Transport
Organism: Lactiplantibacillus plantarum
109 reactions and 112 genes.
The model file names no subsystems; reactions are grouped by the subsystem or pathway that their identifiers have in BiGG, VMH, KEGG or MetaCyc, so a group may be only a fragment of its pathway.

reaction | equation | compartment | EC | gene rule | PMID
hydrogenase (ubiquinone-8: 2 protons) | 2 H+ [cytosol] + H2 [cytosol] + Ubiquinone-8 [cytosol] -> 2 H+ [extracellular] + Ubiquinol-8 [cytosol] | several | 1.18.99.1 | 1590_._350_._peg_._1069 | -
L-methionine R-oxide transport via ABC system | H2O [cytosol] + ATP [cytosol] + L-methionine R-oxide [extracellular] -> ADP [cytosol] + Phosphate [cytosol] + H+ [cytosol] + L-methionine R-oxide [cytosol] | several | - | (1590_._350_._peg_._1531 or 1590_._350_._peg_._2160 or 1590_._350_._peg_._371) and (1590_._350_._peg_._1532 or 1590_._350_._peg_._2159 or 1590_._350_._peg_._369) | -
Lead (Pb+2) ABC transporter | H2O [cytosol] + ATP [cytosol] + Pb [cytosol] -> ADP [cytosol] + Phosphate [cytosol] + H+ [cytosol] + Pb [extracellular] | several | - | 1590_._350_._peg_._1827 or 1590_._350_._peg_._2784 or 1590_._350_._peg_._612 | -
glycine transport in/out via proton symport | Glycine [extracellular] + H+ [extracellular] <-> Glycine [cytosol] + H+ [cytosol] | several | 2.A.3.1.- | 1590_._350_._peg_._1593 or 1590_._350_._peg_._2060 or 1590_._350_._peg_._2763 | -
oligopeptide-transporting ATPase | H2O [cytosol] + ATP [cytosol] + L-alanylglycine [extracellular] -> ADP [cytosol] + Phosphate [cytosol] + H+ [cytosol] + L-alanylglycine [cytosol] | several | 3.6.3.23, 3.A.1.5.- | 1590_._350_._peg_._3076 or 1590_._350_._peg_._3074 or 1590_._350_._peg_._3075 or (1590_._350_._peg_._156 or 1590_._350_._peg_._248 or 1590_._350_._peg_._249 or 1590_._350_._peg_._3072 or 1590_._350_._peg_._772 or 1590_._350_._peg_._96) | -
Dipeptide transport via ABC system (ala-thr) | H2O [cytosol] + ATP [cytosol] + ala-L-Thr-L [extracellular] -> ADP [cytosol] + Phosphate [cytosol] + H+ [cytosol] + ala-L-Thr-L [cytosol] | several | 3.A.1.5.- | 1590_._350_._peg_._3076 or 1590_._350_._peg_._3074 or 1590_._350_._peg_._3075 or (1590_._350_._peg_._156 or 1590_._350_._peg_._248 or 1590_._350_._peg_._249 or 1590_._350_._peg_._3072 or 1590_._350_._peg_._772 or 1590_._350_._peg_._96) | -
Dipeptide transport via ABC system (ala-glu) | H2O [cytosol] + ATP [cytosol] + ala-L-glu-L [extracellular] -> ADP [cytosol] + Phosphate [cytosol] + H+ [cytosol] + ala-L-glu-L [cytosol] | several | 3.A.1.5.- | 1590_._350_._peg_._3076 or 1590_._350_._peg_._3074 or 1590_._350_._peg_._3075 or (1590_._350_._peg_._156 or 1590_._350_._peg_._248 or 1590_._350_._peg_._249 or 1590_._350_._peg_._3072 or 1590_._350_._peg_._772 or 1590_._350_._peg_._96) | -
salicin transport via PEP:Pyr PTS | Phosphoenolpyruvate [cytosol] + Salicin [extracellular] <-> Pyruvate [cytosol] + Salicin-6P [cytosol] | several | - | (1590_._350_._peg_._1188 or 1590_._350_._peg_._2897 or 1590_._350_._peg_._2910 or 1590_._350_._peg_._863) and (1590_._350_._peg_._2897 or 1590_._350_._peg_._2910 or 1590_._350_._peg_._863) and (1590_._350_._peg_._2897 or 1590_._350_._peg_._2910 or 1590_._350_._peg_._863) and 1590_._350_._peg_._3083 | -
D-glucosamine transport via PEP:Pyr PTS | Phosphoenolpyruvate [cytosol] + GLUM [extracellular] <-> Pyruvate [cytosol] + D-Glucosamine phosphate [cytosol] | several | - | 1590_._350_._peg_._3083 | -
D-fructose transport via PEP:Pyr PTS | Phosphoenolpyruvate [cytosol] + D-Fructose [extracellular] <-> Pyruvate [cytosol] + D-fructose-1-phosphate [cytosol] | several | - | (1590_._350_._peg_._2703 or 1590_._350_._peg_._2901) and (1590_._350_._peg_._2703 or 1590_._350_._peg_._2901) and 1590_._350_._peg_._2703 and 1590_._350_._peg_._3083 | -
mannitol transport via PEP:Pyr PTS | Phosphoenolpyruvate [cytosol] + D-Mannitol [extracellular] <-> Pyruvate [cytosol] + D-mannitol-1-phosphate [cytosol] | several | - | 1590_._350_._peg_._277 and 1590_._350_._peg_._277 and 1590_._350_._peg_._279 and 1590_._350_._peg_._3083 | -
maltose transport via PEP:Pyr PTS | Phosphoenolpyruvate [cytosol] + Maltose [extracellular] <-> Pyruvate [cytosol] + maltose-6-phosphate [cytosol] | several | - | 1590_._350_._peg_._3083 | -
sucrose transport via PEP:Pyr PTS | Phosphoenolpyruvate [cytosol] + Sucrose [extracellular] <-> Pyruvate [cytosol] + 6-Phosphosucrose [cytosol] | several | - | (1590_._350_._peg_._1971 or 1590_._350_._peg_._237) and (1590_._350_._peg_._1971 or 1590_._350_._peg_._237) and 1590_._350_._peg_._3083 | -
Galactitol transport via PEP:Pyr PTS | Phosphoenolpyruvate [cytosol] + Dulcose [extracellular] <-> Pyruvate [cytosol] + Galactitol 1-phosphate [cytosol] | several | - | 1590_._350_._peg_._2927 and 1590_._350_._peg_._2928 and 1590_._350_._peg_._3083 | -
N-Acetyl-D-glucosamine transport via PEP:Pyr PTS | Phosphoenolpyruvate [cytosol] + N-Acetyl-D-glucosamine [extracellular] <-> Pyruvate [cytosol] + N-Acetyl-D-glucosamine 6-phosphate [cytosol] | several | - | (1590_._350_._peg_._1755 or 1590_._350_._peg_._2260) and (1590_._350_._peg_._1755 or 1590_._350_._peg_._2260) and 1590_._350_._peg_._3083 | -
arbutin transport via PEP:Pyr PTS | Phosphoenolpyruvate [cytosol] + Ursin [extracellular] <-> Pyruvate [cytosol] + Arbutin-6P [cytosol] | several | - | (1590_._350_._peg_._1188 or 1590_._350_._peg_._2897 or 1590_._350_._peg_._2910 or 1590_._350_._peg_._863) and (1590_._350_._peg_._2897 or 1590_._350_._peg_._2910 or 1590_._350_._peg_._863) and (1590_._350_._peg_._2897 or 1590_._350_._peg_._2910 or 1590_._350_._peg_._863) and 1590_._350_._peg_._3083 | -
D-sorbitol transport via PEP:Pyr PTS | Phosphoenolpyruvate [cytosol] + Sorbitol [extracellular] <-> Pyruvate [cytosol] + Sorbitol 6-phosphate [cytosol] | several | - | 1590_._350_._peg_._3083 and 1590_._350_._peg_._47 and 1590_._350_._peg_._49 | -
D-mannose transport via PEP:Pyr PTS | Phosphoenolpyruvate [cytosol] + D-Mannose [extracellular] <-> Pyruvate [cytosol] + D-mannose-6-phosphate [cytosol] | several | - | 1590_._350_._peg_._647 or ((1590_._350_._peg_._645 or 1590_._350_._peg_._650 or 1590_._350_._peg_._651) and (1590_._350_._peg_._645 or 1590_._350_._peg_._650 or 1590_._350_._peg_._651) and 1590_._350_._peg_._3083 and 1590_._350_._peg_._646) | -
D-glucose transport via PEP:Pyr PTS | D-Glucose [extracellular] + Phosphoenolpyruvate [cytosol] <-> Pyruvate [cytosol] + D-glucose-6-phosphate [cytosol] | several | - | 1590_._350_._peg_._3083 | -
trehalose transport via PEP:Pyr PTS | Phosphoenolpyruvate [cytosol] + TRHL [extracellular] <-> Pyruvate [cytosol] + Trehalose 6-phosphate [cytosol] | several | - | (1590_._350_._peg_._1990 or 1590_._350_._peg_._298 or 1590_._350_._peg_._299) and (1590_._350_._peg_._1990 or 1590_._350_._peg_._298 or 1590_._350_._peg_._299) and 1590_._350_._peg_._3083 | -
cellobiose transport via PEP:Pyr PTS | Phosphoenolpyruvate [cytosol] + CELB [extracellular] <-> Pyruvate [cytosol] + cellobiose 6-phoshate [cytosol] | several | - | ((1590_._350_._peg_._1093 or 1590_._350_._peg_._1189 or 1590_._350_._peg_._1789 or 1590_._350_._peg_._1896 or 1590_._350_._peg_._2892 or 1590_._350_._peg_._316 or 1590_._350_._peg_._444 or 1590_._350_._peg_._447) and (1590_._350_._peg_._1187 or 1590_._350_._peg_._2454)) or (1590_._350_._peg_._1188 or 1590_._350_._peg_._1788 or 1590_._350_._peg_._2455) | -
Cadmium-translocating P-type ATPase | H2O [cytosol] + ATP [cytosol] + Cd2+ [cytosol] -> ADP [cytosol] + Phosphate [cytosol] + H+ [cytosol] + Cd2+ [extracellular] | several | 3.6.3.3, 3.6.3.46, 3.A.3.-.- | 1590_._350_._peg_._1827 or 1590_._350_._peg_._2784 or 1590_._350_._peg_._612 | -
ATP phosphohydrolase (glycerol-3-phosphate-importing) | H2O [cytosol] + ATP [cytosol] + Glycerol-3-phosphate [extracellular] -> ADP [cytosol] + Phosphate [cytosol] + H+ [cytosol] + Glycerol-3-phosphate [cytosol] | several | 3.6.3.20, 7.6.2.j | 1590_._350_._peg_._557 or 1590_._350_._peg_._556 | -
H2Ot5 | H2O [cytosol] -> H2O [extracellular] | several | - | - | -
Na+/glutamate symport | L-Glutamate [extracellular] + Na+ [extracellular] <-> L-Glutamate [cytosol] + Na+ [cytosol] | several | - | 1590_._350_._peg_._1620 | -
L-arabinose transport via proton symport | H+ [extracellular] + L-Arabinose [extracellular] <-> H+ [cytosol] + L-Arabinose [cytosol] | several | - | 1590_._350_._peg_._2937 | -
oligopeptide-transporting ATPase | H2O [cytosol] + ATP [cytosol] + Cys-Gly [extracellular] -> ADP [cytosol] + Phosphate [cytosol] + H+ [cytosol] + Cys-Gly [cytosol] | several | 3.6.3.23, 3.A.1.5.- | 1590_._350_._peg_._3076 or 1590_._350_._peg_._3074 or 1590_._350_._peg_._3075 or (1590_._350_._peg_._156 or 1590_._350_._peg_._248 or 1590_._350_._peg_._249 or 1590_._350_._peg_._3072 or 1590_._350_._peg_._772 or 1590_._350_._peg_._96) | -
D-gluconate transport via proton symport, reversible | H+ [extracellular] + GLCN [extracellular] <-> H+ [cytosol] + GLCN [cytosol] | several | - | 1590_._350_._peg_._3061 | -
Ammonia transport via diffusion | NH3 [extracellular] <-> NH3 [cytosol] | several | - | 1590_._350_._peg_._381 | -
iron (II) transport via ABC system | H2O [cytosol] + ATP [cytosol] + Fe2+ [extracellular] -> ADP [cytosol] + Phosphate [cytosol] + H+ [cytosol] + Fe2+ [cytosol] | several | - | 1590_._350_._peg_._1243 | -
oligopeptide-transporting ATPase | H2O [cytosol] + ATP [cytosol] + Gly-Met [extracellular] -> ADP [cytosol] + Phosphate [cytosol] + H+ [cytosol] + Gly-Met [cytosol] | several | 3.6.3.23, 3.A.1.5.- | 1590_._350_._peg_._3076 or 1590_._350_._peg_._3074 or 1590_._350_._peg_._3075 or (1590_._350_._peg_._156 or 1590_._350_._peg_._248 or 1590_._350_._peg_._249 or 1590_._350_._peg_._3072 or 1590_._350_._peg_._772 or 1590_._350_._peg_._96) | -
phosphate-transporting ATPase | H2O [cytosol] + ATP [cytosol] + Phosphate [extracellular] <-> ADP [cytosol] + 2 Phosphate [cytosol] + H+ [cytosol] | several | 3.6.3.27, 3.A.1.7.-, 7.3.2.1 | (1590_._350_._peg_._722 or 1590_._350_._peg_._732) and (1590_._350_._peg_._735 or 1590_._350_._peg_._736) and 1590_._350_._peg_._733 and 1590_._350_._peg_._734 | -
nonpolar-amino-acid-transporting ATPase | H2O [cytosol] + ATP [cytosol] + L-Methionine [extracellular] -> ADP [cytosol] + Phosphate [cytosol] + L-Methionine [cytosol] + H+ [cytosol] | several | 3.6.3.22 | (1590_._350_._peg_._1531 or 1590_._350_._peg_._2160 or 1590_._350_._peg_._371) and (1590_._350_._peg_._1532 or 1590_._350_._peg_._2159 or 1590_._350_._peg_._369) | -
cytochrome oxidase bo3 (ubiquinol-8: 2.5 protons) | 0.5 O2 [cytosol] + 2.5 H+ [cytosol] + Ubiquinol-8 [cytosol] -> H2O [cytosol] + 2.5 H+ [extracellular] + Ubiquinone-8 [cytosol] | several | - | 1590_._350_._peg_._1069 and 1590_._350_._peg_._1070 | -
Choline ABC transport | H2O [cytosol] + ATP [cytosol] + Choline sulfate [extracellular] -> ADP [cytosol] + Phosphate [cytosol] + H+ [cytosol] + Choline sulfate [cytosol] | several | - | 1590_._350_._peg_._1341 | -
zinc transport via ABC system | H2O [cytosol] + ATP [cytosol] + Zn2+ [extracellular] -> ADP [cytosol] + Phosphate [cytosol] + Zn2+ [cytosol] + H+ [cytosol] | several | 3.A.1.15.-, 7.2.2.s | 1590_._350_._peg_._473 | -
choline transport via ABC system | H2O [cytosol] + ATP [cytosol] + Choline [extracellular] -> ADP [cytosol] + Phosphate [cytosol] + H+ [cytosol] + Choline [cytosol] | several | - | 1590_._350_._peg_._1341 | -
oligopeptide-transporting ATPase | H2O [cytosol] + ATP [cytosol] + ala-L-asp-L [extracellular] -> ADP [cytosol] + Phosphate [cytosol] + H+ [cytosol] + ala-L-asp-L [cytosol] | several | 3.6.3.23, 3.A.1.5.- | 1590_._350_._peg_._3076 or 1590_._350_._peg_._3074 or 1590_._350_._peg_._3075 or (1590_._350_._peg_._156 or 1590_._350_._peg_._248 or 1590_._350_._peg_._249 or 1590_._350_._peg_._3072 or 1590_._350_._peg_._772 or 1590_._350_._peg_._96) | -
Gly-Phe ABC transporters | H2O [cytosol] + ATP [cytosol] + Gly-Phe [extracellular] -> ADP [cytosol] + Phosphate [cytosol] + H+ [cytosol] + Gly-Phe [cytosol] | several | 3.A.1.5.- | 1590_._350_._peg_._3076 or 1590_._350_._peg_._3074 or 1590_._350_._peg_._3075 or (1590_._350_._peg_._156 or 1590_._350_._peg_._248 or 1590_._350_._peg_._249 or 1590_._350_._peg_._3072 or 1590_._350_._peg_._772 or 1590_._350_._peg_._96) | -
D-serine transport via proton symport | H+ [extracellular] + D-Serine [extracellular] <-> H+ [cytosol] + D-Serine [cytosol] | several | 2.A.3.1.- | 1590_._350_._peg_._1593 or 1590_._350_._peg_._2060 or 1590_._350_._peg_._2763 | -
SERt2 | L-Serine [extracellular] + H+ [extracellular] <-> L-Serine [cytosol] + H+ [cytosol] | several | 2.A.42.-.- | (1590_._350_._peg_._1593 or 1590_._350_._peg_._2060 or 1590_._350_._peg_._2763) or 1590_._350_._peg_._491 | -
D-xylose transport in via proton symport | H+ [extracellular] + Xylose [extracellular] <-> H+ [cytosol] + Xylose [cytosol] | several | - | 1590_._350_._peg_._2937 or (1590_._350_._peg_._360 or 1590_._350_._peg_._946) | -
ferrichrome transport via ABC system | H2O [cytosol] + ATP [cytosol] + Ferrichrome [extracellular] -> ADP [cytosol] + Phosphate [cytosol] + H+ [cytosol] + Ferrichrome [cytosol] | several | - | 1590_._350_._peg_._1871 | -
D-methionine transport via ABC system | H2O [cytosol] + ATP [cytosol] + D-Methionine [extracellular] -> ADP [cytosol] + Phosphate [cytosol] + H+ [cytosol] + D-Methionine [cytosol] | several | 7.4.2.j | (1590_._350_._peg_._1531 or 1590_._350_._peg_._2160 or 1590_._350_._peg_._371) and (1590_._350_._peg_._1532 or 1590_._350_._peg_._2159 or 1590_._350_._peg_._369) | -
Butyro-betaine ABC transport | H2O [cytosol] + ATP [cytosol] + Butyro-betaine [extracellular] -> ADP [cytosol] + Phosphate [cytosol] + H+ [cytosol] + Butyro-betaine [cytosol] | several | - | 1590_._350_._peg_._396 and 1590_._350_._peg_._396 and 1590_._350_._peg_._397 | -
Gly-Cys ABC transporters | H2O [cytosol] + ATP [cytosol] + Gly-Cys [extracellular] -> ADP [cytosol] + Phosphate [cytosol] + H+ [cytosol] + Gly-Cys [cytosol] | several | 3.A.1.5.- | 1590_._350_._peg_._3076 or 1590_._350_._peg_._3074 or 1590_._350_._peg_._3075 or (1590_._350_._peg_._156 or 1590_._350_._peg_._248 or 1590_._350_._peg_._249 or 1590_._350_._peg_._3072 or 1590_._350_._peg_._772 or 1590_._350_._peg_._96) | -
Xanthine ion-coupled transport | H+ [extracellular] + XAN [extracellular] <-> H+ [cytosol] + XAN [cytosol] | several | 2.A.40.-.- | 1590_._350_._peg_._2392 | -
oligopeptide-transporting ATPase | H2O [cytosol] + ATP [cytosol] + Gly-Gln [extracellular] -> ADP [cytosol] + Phosphate [cytosol] + H+ [cytosol] + Gly-Gln [cytosol] | several | 3.6.3.23, 3.A.1.5.- | 1590_._350_._peg_._3076 or 1590_._350_._peg_._3074 or 1590_._350_._peg_._3075 or (1590_._350_._peg_._156 or 1590_._350_._peg_._248 or 1590_._350_._peg_._249 or 1590_._350_._peg_._3072 or 1590_._350_._peg_._772 or 1590_._350_._peg_._96) | -
allantoin transport in via proton symport | H+ [extracellular] + Allantoin [extracellular] <-> H+ [cytosol] + Allantoin [cytosol] | several | - | 1590_._350_._peg_._2792 | -
riboflavin transport in via proton symport | H+ [extracellular] + Riboflavin [extracellular] <-> H+ [cytosol] + Riboflavin [cytosol] | several | - | 1590_._350_._peg_._2522 | -
D-alanine transport via proton symport | H+ [extracellular] + D-Alanine [extracellular] <-> H+ [cytosol] + D-Alanine [cytosol] | several | 2.A.3.1.- | (1590_._350_._peg_._1593 or 1590_._350_._peg_._2060 or 1590_._350_._peg_._2763) or (1590_._350_._peg_._1593 or 1590_._350_._peg_._2060 or 1590_._350_._peg_._2763) | -
D-galactose transport in via proton symport | H+ [extracellular] + Galactose [extracellular] <-> H+ [cytosol] + Galactose [cytosol] | several | - | 1590_._350_._peg_._2937 | -
cytosine transport in via proton symport | H+ [extracellular] + Cytosine [extracellular] <-> H+ [cytosol] + Cytosine [cytosol] | several | - | 1590_._350_._peg_._2792 | -
Na+/malate symporter | L-Malate [extracellular] + Na+ [extracellular] <-> L-Malate [cytosol] + Na+ [cytosol] | several | - | 1590_._350_._peg_._1045 or 1590_._350_._peg_._125 | -
Maltose permease MAL31 | H+ [extracellular] + L-Malate [extracellular] <-> H+ [cytosol] + L-Malate [cytosol] | several | 2.A.56.-.- | 1590_._350_._peg_._1045 or 1590_._350_._peg_._125 | -
Thiamine transporter | H+ [extracellular] + Thiamin [extracellular] <-> H+ [cytosol] + Thiamin [cytosol] | several | - | 1590_._350_._peg_._2792 | -
L-lactate reversible transport via proton symport | H+ [extracellular] + L-Lactate [extracellular] <-> H+ [cytosol] + L-Lactate [cytosol] | several | - | 1590_._350_._peg_._1596 | -
L-lysine reversible transport via proton symport | L-Lysine [extracellular] + H+ [extracellular] <-> L-Lysine [cytosol] + H+ [cytosol] | several | - | 1590_._350_._peg_._970 | -
Glycine betaine transport via ABC system | H2O [cytosol] + ATP [cytosol] + BET [extracellular] -> ADP [cytosol] + Phosphate [cytosol] + H+ [cytosol] + BET [cytosol] | several | 3.A.1.12.- | (1590_._350_._peg_._396 and 1590_._350_._peg_._396 and 1590_._350_._peg_._397) or 1590_._350_._peg_._397 | -
Gly-Try ABC transporters | H2O [cytosol] + ATP [cytosol] + Gly-Tyr [extracellular] -> ADP [cytosol] + Phosphate [cytosol] + H+ [cytosol] + Gly-Tyr [cytosol] | several | 3.A.1.5.- | 1590_._350_._peg_._3076 or 1590_._350_._peg_._3074 or 1590_._350_._peg_._3075 or (1590_._350_._peg_._156 or 1590_._350_._peg_._248 or 1590_._350_._peg_._249 or 1590_._350_._peg_._3072 or 1590_._350_._peg_._772 or 1590_._350_._peg_._96) | -
ATP phosphohydrolase (ferric-ion-transporting) | H2O [cytosol] + ATP [cytosol] + fe3 [extracellular] -> ADP [cytosol] + Phosphate [cytosol] + H+ [cytosol] + fe3 [cytosol] | several | 3.6.3.30, 7.2.2.e | - | -
Proton sodium antiport | H+ [cytosol] + Na+ [extracellular] <-> H+ [extracellular] + Na+ [cytosol] | several | - | (1590_._350_._peg_._1627 or 1590_._350_._peg_._414) or (1590_._350_._peg_._2316 or 1590_._350_._peg_._2365 or 1590_._350_._peg_._802 or 1590_._350_._peg_._879) or (1590_._350_._peg_._2316 or 1590_._350_._peg_._2365 or 1590_._350_._peg_._802 or 1590_._350_._peg_._879) | -
manganese transport in via proton symport | Mn2+ [extracellular] + H+ [extracellular] -> Mn2+ [cytosol] + H+ [cytosol] | several | 2.A.55.-.- | 1590_._350_._peg_._1774 or 1590_._350_._peg_._305 or 1590_._350_._peg_._590 | -
cobalt transport in/out via permease (no H+) | Co2+ [cytosol] <-> Co2+ [extracellular] | several | - | 1590_._350_._peg_._3126 | -
arsenobetaine transport in via ABC system | H2O [cytosol] + ATP [cytosol] + ARSENOBETAINE [extracellular] -> ADP [cytosol] + Phosphate [cytosol] + H+ [cytosol] + ARSENOBETAINE [cytosol] | several | - | 1590_._350_._peg_._396 and 1590_._350_._peg_._396 and 1590_._350_._peg_._397 | -
L-methionine S-oxide transport via ABC system | H2O [cytosol] + ATP [cytosol] + L-Methionine S-oxide [extracellular] -> ADP [cytosol] + Phosphate [cytosol] + H+ [cytosol] + L-Methionine S-oxide [cytosol] | several | - | (1590_._350_._peg_._1531 or 1590_._350_._peg_._2160 or 1590_._350_._peg_._371) and (1590_._350_._peg_._1532 or 1590_._350_._peg_._2159 or 1590_._350_._peg_._369) | -
Transport of a-ketoglutarate, extracellular | 2-Oxoglutarate [extracellular] + H+ [extracellular] <-> 2-Oxoglutarate [cytosol] + H+ [cytosol] | several | 2.A.1.6.- | 1590_._350_._peg_._1045 or 1590_._350_._peg_._125 | -
Mercury (Hg+2) ABC transporter | H2O [cytosol] + ATP [cytosol] + Hg2+ [cytosol] -> ADP [cytosol] + Phosphate [cytosol] + H+ [cytosol] + Hg2+ [extracellular] | several | - | 1590_._350_._peg_._1827 or 1590_._350_._peg_._2784 or 1590_._350_._peg_._612 | -
oligopeptide-transporting ATPase | H2O [cytosol] + ATP [cytosol] + Ala-Leu [extracellular] -> ADP [cytosol] + Phosphate [cytosol] + H+ [cytosol] + Ala-Leu [cytosol] | several | 3.6.3.23, 3.A.1.5.- | 1590_._350_._peg_._3076 or 1590_._350_._peg_._3074 or 1590_._350_._peg_._3075 or (1590_._350_._peg_._156 or 1590_._350_._peg_._248 or 1590_._350_._peg_._249 or 1590_._350_._peg_._3072 or 1590_._350_._peg_._772 or 1590_._350_._peg_._96) | -
oligopeptide-transporting ATPase | H2O [cytosol] + ATP [cytosol] + gly-asp-L [extracellular] -> ADP [cytosol] + Phosphate [cytosol] + H+ [cytosol] + gly-asp-L [cytosol] | several | 3.6.3.23 | 1590_._350_._peg_._3076 or 1590_._350_._peg_._3074 or 1590_._350_._peg_._3075 or (1590_._350_._peg_._156 or 1590_._350_._peg_._248 or 1590_._350_._peg_._249 or 1590_._350_._peg_._3072 or 1590_._350_._peg_._772 or 1590_._350_._peg_._96) | -
Citrate transport via succinate antiport | Succinate [cytosol] + Citrate [extracellular] <-> Succinate [extracellular] + Citrate [cytosol] | several | - | 1590_._350_._peg_._1033 | -
cytochrome oxidase bd (menaquinol-8: 2 protons) | 0.5 O2 [cytosol] + 2 H+ [cytosol] + Menaquinol 8 [cytosol] -> H2O [cytosol] + 2 H+ [extracellular] + Menaquinone 8 [cytosol] | several | - | 1590_._350_._peg_._1069 or 1590_._350_._peg_._1070 | -
monosaccharide-transporting ATPase | H2O [cytosol] + ATP [cytosol] + D-Ribose [extracellular] -> ADP [cytosol] + Phosphate [cytosol] + H+ [cytosol] + D-Ribose [cytosol] | several | 3.6.3.17 | 1590_._350_._peg_._53 | -
Hypoxanthine ion-coupled transport | H+ [extracellular] + HYXN [extracellular] <-> H+ [cytosol] + HYXN [cytosol] | several | - | 1590_._350_._peg_._2394 or 1590_._350_._peg_._833 | -
Crotono-betaine ABC transport | H2O [cytosol] + ATP [cytosol] + crotonobetaine [extracellular] -> ADP [cytosol] + Phosphate [cytosol] + H+ [cytosol] + crotonobetaine [cytosol] | several | - | 1590_._350_._peg_._396 and 1590_._350_._peg_._396 and 1590_._350_._peg_._397 | -
Dipeptide transport via ABC system (gly-pro-L) | H2O [cytosol] + ATP [cytosol] + gly-pro-L [extracellular] -> ADP [cytosol] + Phosphate [cytosol] + H+ [cytosol] + gly-pro-L [cytosol] | several | 3.A.1.5.- | 1590_._350_._peg_._3076 or 1590_._350_._peg_._3074 or 1590_._350_._peg_._3075 or (1590_._350_._peg_._156 or 1590_._350_._peg_._248 or 1590_._350_._peg_._249 or 1590_._350_._peg_._3072 or 1590_._350_._peg_._772 or 1590_._350_._peg_._96) | -
Gly-Leu ABC transporters | H2O [cytosol] + ATP [cytosol] + Gly-Leu [extracellular] -> ADP [cytosol] + Phosphate [cytosol] + H+ [cytosol] + Gly-Leu [cytosol] | several | 3.A.1.5.- | 1590_._350_._peg_._3076 or 1590_._350_._peg_._3074 or 1590_._350_._peg_._3075 or (1590_._350_._peg_._156 or 1590_._350_._peg_._248 or 1590_._350_._peg_._249 or 1590_._350_._peg_._3072 or 1590_._350_._peg_._772 or 1590_._350_._peg_._96) | -
Biotin ABC transporter | H2O [cytosol] + ATP [cytosol] + BIOT [extracellular] -> ADP [cytosol] + Phosphate [cytosol] + H+ [cytosol] + BIOT [cytosol] | several | - | 1590_._350_._peg_._365 | -
potassium transport out via proton antiport | H+ [extracellular] + K+ [cytosol] <-> H+ [cytosol] + K+ [extracellular] | several | 2.A.37.-.- | 1590_._350_._peg_._3101 | -
ABC-type manganese permease complex | H2O [cytosol] + ATP [cytosol] + Mn2+ [extracellular] -> ADP [cytosol] + Phosphate [cytosol] + Mn2+ [cytosol] + H+ [cytosol] | several | 3.6.3.35, 3.A.1.15.-, 7.2.2.c | 1590_._350_._peg_._1040 and 1590_._350_._peg_._1041 and 1590_._350_._peg_._1042 | -
O2 transport via diffusion | O2 [extracellular] <-> O2 [cytosol] | several | - | - | -
Dipeptide transport via ABC system (gly-glu) | H2O [cytosol] + ATP [cytosol] + gly-glu-L [extracellular] -> ADP [cytosol] + Phosphate [cytosol] + H+ [cytosol] + gly-glu-L [cytosol] | several | - | 1590_._350_._peg_._3076 or 1590_._350_._peg_._3074 or 1590_._350_._peg_._3075 or (1590_._350_._peg_._156 or 1590_._350_._peg_._248 or 1590_._350_._peg_._249 or 1590_._350_._peg_._3072 or 1590_._350_._peg_._772 or 1590_._350_._peg_._96) | -
oligopeptide-transporting ATPase | H2O [cytosol] + ATP [cytosol] + Ala-Gln [extracellular] -> ADP [cytosol] + Phosphate [cytosol] + H+ [cytosol] + Ala-Gln [cytosol] | several | 3.6.3.23, 3.A.1.5.- | 1590_._350_._peg_._3076 or 1590_._350_._peg_._3074 or 1590_._350_._peg_._3075 or (1590_._350_._peg_._156 or 1590_._350_._peg_._248 or 1590_._350_._peg_._249 or 1590_._350_._peg_._3072 or 1590_._350_._peg_._772 or 1590_._350_._peg_._96) | -
Uracil permease | H+ [extracellular] + Uracil [extracellular] <-> H+ [cytosol] + Uracil [cytosol] | several | 2.A.40.-.- | 1590_._350_._peg_._2792 or 1590_._350_._peg_._2177 | -
ATP phosphohydrolase (polar-amino-acid-importing) | H2O [cytosol] + ATP [cytosol] + L-Glutamine [extracellular] -> ADP [cytosol] + Phosphate [cytosol] + L-Glutamine [cytosol] + H+ [cytosol] | several | 3.6.3.21, 7.4.2.1 | 1590_._350_._peg_._857 | -
Dipeptide transport via ABC system (met-ala) | H2O [cytosol] + ATP [cytosol] + met-L-ala-L [extracellular] -> ADP [cytosol] + Phosphate [cytosol] + H+ [cytosol] + met-L-ala-L [cytosol] | several | 3.A.1.5.- | 1590_._350_._peg_._3076 or 1590_._350_._peg_._3074 or 1590_._350_._peg_._3075 or (1590_._350_._peg_._156 or 1590_._350_._peg_._248 or 1590_._350_._peg_._249 or 1590_._350_._peg_._3072 or 1590_._350_._peg_._772 or 1590_._350_._peg_._96) | -
Dipeptide transport via ABC system (gly-asn) | H2O [cytosol] + ATP [cytosol] + gly-asn-L [extracellular] -> ADP [cytosol] + Phosphate [cytosol] + H+ [cytosol] + gly-asn-L [cytosol] | several | 3.A.1.5.- | 1590_._350_._peg_._3076 or 1590_._350_._peg_._3074 or 1590_._350_._peg_._3075 or (1590_._350_._peg_._156 or 1590_._350_._peg_._248 or 1590_._350_._peg_._249 or 1590_._350_._peg_._3072 or 1590_._350_._peg_._772 or 1590_._350_._peg_._96) | -
Potassium uptake | K+ [extracellular] <-> K+ [cytosol] | several | 1.A.1.-.- | 1590_._350_._peg_._2079 | -
oligopeptide-transporting ATPase | H2O [cytosol] + ATP [cytosol] + Ala-His [extracellular] -> ADP [cytosol] + Phosphate [cytosol] + H+ [cytosol] + Ala-His [cytosol] | several | 3.6.3.23, 3.A.1.5.- | 1590_._350_._peg_._3076 or 1590_._350_._peg_._3074 or 1590_._350_._peg_._3075 or (1590_._350_._peg_._156 or 1590_._350_._peg_._248 or 1590_._350_._peg_._249 or 1590_._350_._peg_._3072 or 1590_._350_._peg_._772 or 1590_._350_._peg_._96) | -
thiamine transport via ABC system | H2O [cytosol] + ATP [cytosol] + Thiamin [extracellular] -> ADP [cytosol] + Phosphate [cytosol] + H+ [cytosol] + Thiamin [cytosol] | several | 7.6.2.p | 1590_._350_._peg_._264 and 1590_._350_._peg_._265 | -
CO2 transporter via diffusion | CO2 [extracellular] <-> CO2 [cytosol] | several | - | - | -
Heme transport via ABC system | H2O [cytosol] + ATP [cytosol] + Heme [extracellular] -> ADP [cytosol] + Phosphate [cytosol] + Heme [cytosol] + H+ [cytosol] | several | - | - | -
spermidine transport via ABC system | H2O [cytosol] + ATP [cytosol] + Spermidine [extracellular] -> ADP [cytosol] + Phosphate [cytosol] + H+ [cytosol] + Spermidine [cytosol] | several | 3.6.3.31 | - | -
Menaquinone transport | Menaquinone 7 [extracellular] -> Menaquinone 7 [cytosol] | several | - | - | -
sulfate transport in via proton symport | Sulfate [extracellular] + H+ [extracellular] -> Sulfate [cytosol] + H+ [cytosol] | several | 2.A.53.-.- | - | -
calcium transport in/out via proton antiporter | Ca2+ [extracellular] + H+ [cytosol] -> Ca2+ [cytosol] + H+ [extracellular] | several | 2.A.19.-.- | - | -
NADH dehydrogenase (demethylmenaquinone-8 & 2.8 protons) | NAD [cytosol] + 2.8 H+ [extracellular] + 2-Demethylmenaquinol 8 [cytosol] -> NADH [cytosol] + 3.8 H+ [cytosol] + 2-Demethylmenaquinone 8 [cytosol] | several | 1.6.5.3 | - | -
Pantothenate sodium symporter | PAN [extracellular] + Na+ [extracellular] -> PAN [cytosol] + Na+ [cytosol] | several | - | - | -
chlorideion transport out via diffusion | Cl- [extracellular] -> Cl- [cytosol] | several | - | - | -
folate transport via proton simport | H+ [extracellular] + Folate [extracellular] -> H+ [cytosol] + Folate [cytosol] | several | - | - | -
ATP-dependent permease AUS1 | Lanosterol [extracellular] -> Lanosterol [cytosol] | several | - | - | -
nonpolar-amino-acid-transporting ATPase | H2O [cytosol] + ATP [cytosol] + L-Isoleucine [extracellular] -> ADP [cytosol] + Phosphate [cytosol] + H+ [cytosol] + L-Isoleucine [cytosol] | several | 3.6.3.22 | - | -
Octadecanoate transport via proton symport | H+ [extracellular] + ocdca [extracellular] -> H+ [cytosol] + ocdca [cytosol] | several | - | - | -
nonpolar-amino-acid-transporting ATPase | H2O [cytosol] + ATP [cytosol] + L-Valine [extracellular] -> ADP [cytosol] + Phosphate [cytosol] + H+ [cytosol] + L-Valine [cytosol] | several | 3.6.3.22 | - | -
NMN permease | Nicotinamide ribonucleotide [extracellular] -> Nicotinamide ribonucleotide [cytosol] | several | - | - | -
Copper transport via ABC system | H2O [cytosol] + ATP [cytosol] + Cu2+ [extracellular] -> ADP [cytosol] + Phosphate [cytosol] + Cu2+ [cytosol] + H+ [cytosol] | several | - | 1590_._350_._peg_._1827 or 1590_._350_._peg_._2784 or 1590_._350_._peg_._612 | -
Copper-transporting ATPase | H2O [cytosol] + ATP [cytosol] + Cu2+ [cytosol] -> ADP [cytosol] + Phosphate [cytosol] + Cu2+ [extracellular] + H+ [cytosol] | several | 3.6.3.-, 3.6.3.4, 3.A.3.-.- | 1590_._350_._peg_._1827 or 1590_._350_._peg_._2784 or 1590_._350_._peg_._612 | -
Mg2+-importing ATPase | H2O [cytosol] + ATP [cytosol] + Mg [extracellular] -> ADP [cytosol] + Phosphate [cytosol] + H+ [cytosol] + Mg [cytosol] | several | 3.6.3.2, 7.2.2.m | - | -
magnesium transport in/out via permease (no H+) | Mg [cytosol] <-> Mg [extracellular] | several | 1.A.35.-.- | 1590_._350_._peg_._3126 | -